Oxidative Phosphorylation in Blattabacterium sp. (Nauphoeta cinerea)
Subsystem of KBase model GCF_000471965.1, a genome-scale metabolic model of Blattabacterium sp. (Nauphoeta cinerea). It holds 4 reactions and 3 genes.
The model file names no subsystems; reactions are grouped by the subsystem or pathway that their identifiers have in BiGG, VMH, KEGG or MetaCyc, so a group may be only a fragment of its pathway.

1. succinate dehyrdogenase (rxn10126_c0)
   FADH2 + Ubiquinone-8 => FAD + H+ + Ubiquinol-8  (cytosol)
   Genes: K645_RS00765

2. quinone reductase (rxn08976_c0), EC 1.6.5.2, 1.6.5.3
   NADH + H+ + 2-Demethylmenaquinone 8 => NAD + 2-Demethylmenaquinol 8  (cytosol)
   Genes: K645_RS00960

3. NADH dehydrogenase (menaquinone-8 & 0 protons) (rxn08971_c0), EC 1.6.5.3
   NADH + H+ + Menaquinone 8 => NAD + Menaquinol 8  (cytosol)
   Genes: K645_RS00960

4. cytochrome oxidase bd (menaquinol-8: 2 protons) (rxn10806_c0)
   0.5 O2 [cytosol] + 2 H+ [cytosol] + Menaquinol 8 [cytosol] => H2O [cytosol] + 2 H+ [extracellular space] + Menaquinone 8 [cytosol]
   Genes: K645_RS00755